# Cardiolipin Biosynthesis CL(16:1(8Z)/18:1(8Z)/18:1(8Z)/18:2(9Z,12Z)) (SMP0209305)

Organism: Homo sapiens
Category: Metabolite Pathway / Metabolic

## Summary
Cardiolipin (CL) is an important component of the inner mitochondrial membrane where it constitutes about 20% of the total lipid composition. It is essential for the optimal function of numerous enzymes that are involved in mitochondrial energy metabolism (Wikipedia). Cardiolipin biosynthesis occurs mainly in the mitochondria, but there also exists an alternative synthesis route for CDP-diacylglycerol that takes place in the endoplasmic reticulum. This second route may supplement this pathway. All membrane-localized enzymes are coloured dark green in the image. First, dihydroxyacetone phosphate (or glycerone phosphate) from glycolysis is used by the cytosolic enzyme glycerol-3-phosphate dehydrogenase [NAD(+)] to synthesize sn-glycerol 3-phosphate. Second, the mitochondrial outer membrane enzyme glycerol-3-phosphate acyltransferase esterifies an acyl-group to the sn-1 position of sn-glycerol 3-phosphate to form 1-acyl-sn-glycerol 3-phosphate (lysophosphatidic acid or LPA). Third, the enzyme 1-acyl-sn-glycerol-3-phosphate acyltransferase converts LPA into phosphatidic acid (PA or 1,2-diacyl-sn-glycerol 3-phosphate) by esterifying an acyl-group to the sn-2 position of the glycerol backbone. PA is then transferred to the inner mitochondrial membrane to continue cardiolipin synthesis. Fourth, magnesium-dependent phosphatidate cytidylyltransferase catalyzes the conversion of PA into CDP-diacylglycerol. Fifth, CDP-diacylglycerol--glycerol-3-phosphate 3-phosphatidyltransferase synthesizes phosphatidylglycerophosphate (PGP). Sixth, phosphatidylglycerophosphatase and protein-tyrosine phosphatase dephosphorylates PGP to form phosphatidylglycerol (PG). Last, cardiolipin synthase catalyzes the synthesis of cardiolipin by transferring a phosphatidyl group from a second CDP-diacylglycerol to PG. It requires a divalent metal cation cofactor.

## References
PMID 16678169, PMID 21173190, PMID 22409430, PMID 18238778, PMID 16460752, PMID 24549054, PMID 7772607, PMID 14702039, PMID 17974005